One subsystem of AGORA2 Salmonella enterica subsp enterica serovar Enteritidis str 22510 1, a genome-scale metabolic model of Salmonella enterica subsp enterica serovar Enteritidis str 22510 1, version 2.01: 12 reactions and 11 genes.

reaction | equation | compartment | EC | gene rule | PMID
3-methyl-2-oxobutanoate hydroxymethyltransferase | 3-methyl-2-oxobutanoate + H2O + 5,10-Methylenetetrahydrofolate => 2-Dehydropantoate + 5,6,7,8-Tetrahydrofolate | cytosol | 2.1.2.11 | 926037.3.2109.peg | -
2-dehydropantoate 2-reductase | 2-Dehydropantoate + H+ + NADPH => NADP+ + (R)-Pantoate | cytosol | 1.1.1.169 | 926037.3.1533.peg or 926037.3.655.peg | -
pantothenate synthase | beta-alanine + ATP + (R)-Pantoate => AMP + H+ + (R)-Pantothenate + Diphosphate | cytosol | 6.3.2.1 | 926037.3.2108.peg | -
Pantothenate Kinase | ATP + (R)-Pantothenate => D-4-Phosphopantothenate + ADP + H+ | cytosol | 2.7.1.33 | 926037.3.91_7.peg | -
Phosphopantothenate-Cysteine Ligase | D-4-Phosphopantothenate + ATP + L-cysteine => N-((R)-4-Phosphopantothenoyl)-L-cysteine + AMP + H+ + Diphosphate | cytosol | 6.3.2.-, 6.3.2.5 | SEEE5101_RS40760 | -
Phosphopantothenoylcysteine Decarboxylase | N-((R)-4-Phosphopantothenoyl)-L-cysteine + H+ => CO2 + Pantetheine 4-phosphate | cytosol | 4.1.1.36 | 926037.3.3615.peg | -
Phosphopantetheine Adenylyltransferase (Ec 2.7.7.3) | ATP + H+ + Pantetheine 4-phosphate => Dephospho-CoA + Diphosphate | cytosol | - | 926037.3.3620_15.peg | -
Dephospho Coenzyme A Kinase | ATP + Dephospho-CoA => ADP + CoA + H+ | cytosol | 2.7.1.24 | 926037.3.2060_12.peg | -
ATP:Pantothenate 4-Phosphotransferase | ATP + pantetheine <=> ADP + H+ + Pantetheine 4-phosphate | cytosol | 2.7.1.33 | 926037.3.91_7.peg | -
(R)-4-Phosphopantothenate:L-Cysteine Ligase Ec:6.3.2.5 | D-4-Phosphopantothenate + CTP + L-cysteine => N-((R)-4-Phosphopantothenoyl)-L-cysteine + CMP + H+ + Diphosphate | cytosol | 6.3.2.5 | 926037.3.3615.peg | -
acyl-carrier protein synthase | apoprotein + CoA => acyl carrier protein + H+ + adenosine 3,5-bismonophosphate(4-) | cytosol | 2.7.8.7 | SEEE5101_RS26925 | -
[acyl-carrier-protein] phosphodiesterase | acyl carrier protein + H2O => apoprotein + H+ + Pantetheine 4-phosphate | cytosol | 3.1.4.14 | SEEE5101_RS30895 | -

Subsystem: CoA synthesis